# Cardiolipin Biosynthesis CL(13:0/14:0/i-20:0/a-21:0) (SMP0225846)

Organism: Homo sapiens
Category: Metabolite Pathway / Metabolic

## Description
Cardiolipin (CL) is an important component of the inner mitochondrial membrane where it constitutes about 20% of the total lipid composition. It is essential for the optimal function of numerous enzymes that are involved in mitochondrial energy metabolism (Wikipedia). Cardiolipin biosynthesis occurs mainly in the mitochondria, but there also exists an alternative synthesis route for CDP-diacylglycerol that takes place in the endoplasmic reticulum. This second route may supplement this pathway. All membrane-localized enzymes are coloured dark green in the image. First, dihydroxyacetone phosphate (or glycerone phosphate) from glycolysis is used by the cytosolic enzyme glycerol-3-phosphate dehydrogenase [NAD(+)] to synthesize sn-glycerol 3-phosphate. Second, the mitochondrial outer membrane enzyme glycerol-3-phosphate acyltransferase esterifies an acyl-group to the sn-1 position of sn-glycerol 3-phosphate to form 1-acyl-sn-glycerol 3-phosphate (lysophosphatidic acid or LPA). Third, the enzyme 1-acyl-sn-glycerol-3-phosphate acyltransferase converts LPA into phosphatidic acid (PA or 1,2-diacyl-sn-glycerol 3-phosphate) by esterifying an acyl-group to the sn-2 position of the glycerol backbone. PA is then transferred to the inner mitochondrial membrane to continue cardiolipin synthesis. Fourth, magnesium-dependent phosphatidate cytidylyltransferase catalyzes the conversion of PA into CDP-diacylglycerol. Fifth, CDP-diacylglycerol--glycerol-3-phosphate 3-phosphatidyltransferase synthesizes phosphatidylglycerophosphate (PGP). Sixth, phosphatidylglycerophosphatase and protein-tyrosine phosphatase dephosphorylates PGP to form phosphatidylglycerol (PG). Last, cardiolipin synthase catalyzes the synthesis of cardiolipin by transferring a phosphatidyl group from a second CDP-diacylglycerol to PG. It requires a divalent metal cation cofactor.

## Reactions among these elements
1. Dihydroxyacetone phosphate + NADH => Glycerol 3-phosphate + NAD; catalyst: Glycerol-3-phosphate dehydrogenase [NAD(+)], cytoplasmic (GPD1)

## Proteins
Glycerol-3-phosphate dehydrogenase [NAD(+)], cytoplasmic (GPD1, P21695); 1-Acyl-sn-glycerol-3-phosphate acyltransferase epsilon (AGPAT5, Q9NUQ2); Phosphatidate cytidylyltransferase 2 (CDS2, O95674); CDP-diacylglycerol--glycerol-3-phosphate 3-phosphatidyltransferase, mitochondrial (PGS1, Q32NB8); Phosphatidylglycerophosphatase and protein-tyrosine phosphatase 1 (PTPMT1, Q8WUK0); Cardiolipin synthase (CRLS1, Q9UJA2); Glycerol-3-phosphate acyltransferase

## Genes in the diagram
GPAM

## Metabolites
CDP-DG(i-20:0/a-21:0); Coenzyme A; Cytidine monophosphate; Cytidine triphosphate; Dihydroxyacetone phosphate; Glycerol 3-phosphate; Hydrogen Ion; NAD; NADH; PG(16:0/16:0); Phosphate; Pyrophosphate; Tetradecanoyl-CoA ; Tridecanoyl-CoA; Water

## References
PMID 16678169, PMID 21173190, PMID 22409430, PMID 18238778, PMID 16460752, PMID 24549054, PMID 7772607, PMID 14702039, PMID 17974005